One subsystem of SRR9275390.asm1 (Gibbons-Lab/2021_microbiome_course_data), a genome-scale metabolic model of an organism or community that the file does not name: 3 reactions and 1 gene.
The model file names no subsystems; reactions are grouped by the subsystem or pathway that their identifiers have in BiGG, VMH, KEGG or MetaCyc, so a group may be only a fragment of its pathway.

reaction | equation | compartment | EC | gene rule | PMID
2-[hydroxy(phenyl)methyl]-succinyl-CoA dehydrogenase | (Hydroxymethylphenyl)succinyl-CoA + NAD+ ⇌ H+ + NADH + O-Succinylbenzoyl-CoA | cytosol | - | k141_60_40 | -
Benzoylsuccinyl-CoA thiolase | CoA + 4 H+ + O-Succinylbenzoyl-CoA ⇌ Benzoyl-CoA + Succinyl-CoA | cytosol | - | - | -
Succinyl:benzoate CoA transferase | Benzoate + 4 H+ + Succinyl-CoA ⇌ Benzoyl-CoA + Succinate | cytosol | - | - | -

Subsystem: Aromatic Compound degradation